Metabolite Repair in an organism or community that the file does not name
Subsystem of SRR9222231.asm1 (Gibbons-Lab/2021_microbiome_course_data), a genome-scale metabolic model of an organism or community that the file does not name. It holds 8 reactions and 1 gene.
The model file names no subsystems; reactions are grouped by the subsystem or pathway that their identifiers have in BiGG, VMH, KEGG or MetaCyc, so a group may be only a fragment of its pathway.

1. NADH hydratase (NADHHR)
   H2O + NADH => (R)-NADHX  (cytosol)
   Genes: k79_102_85 (can also be spontaneous)

2. NADHX epimerase (NADHXE)
   Adenosine 5'-(3-{5-[(2S)-5-carbamoyl-2-hydroxy-3,4-dihydropyridin-1-yl]-5-deoxy-?-D-ribofuranosyl} dihydrogen diphosphate) <=> (R)-NADHX  (cytosol)

3. NADH hydratase (NADHHS)
   H2O + NADH => Adenosine 5'-(3-{5-[(2S)-5-carbamoyl-2-hydroxy-3,4-dihydropyridin-1-yl]-5-deoxy-?-D-ribofuranosyl} dihydrogen diphosphate)  (cytosol)
   Genes: k79_102_85 (can also be spontaneous)

4. NADHX dehydratase (NADHXD)
   ADP + Adenosine 5'-(3-{5-[(2S)-5-carbamoyl-2-hydroxy-3,4-dihydropyridin-1-yl]-5-deoxy-?-D-ribofuranosyl} dihydrogen diphosphate) => AMP + H+ + NADH + Phosphate  (cytosol)

5. NADPH hydratase (NADPHHR)
   H2O + NADPH => (R)-NADPHX  (cytosol)
   Genes: k79_102_85 (can also be spontaneous)

6. NADPHX epimerase (NADPHXE)
   (R)-NADPHX <=> (S)-NADPHX  (cytosol)

7. NADPHX dehydratase (NADPHXD)
   ADP + (S)-NADPHX => AMP + H+ + NADPH + Phosphate  (cytosol)

8. NADPH hydratase (NADPHHS)
   H2O + NADPH => (S)-NADPHX  (cytosol)
   Genes: k79_102_85 (can also be spontaneous)